# Glycolate and Glyoxylate Degradation (SMP0405073)

Organism: Bacteroides sp. 2_1_22
Category: Metabolite Pathway / Metabolic
Propagated by homology from SMP0000847

## Summary
Glycolic acid is introduced into the cytoplasm through either a glycolate / lactate:H+ symporter or a acetate / glycolate transporter. Once inside, glycolic acid reacts with an oxidized electron-transfer flavoprotein through a glycolate oxidase resulting in a reduced acceptor and glyoxylic acid. Glyoxylic acid can also be obtained from the introduction of glyoxylic acid. It can also be obtained from the metabolism of (S)-allantoin. S-allantoin is introduced into the cytoplasm through a purine and pyrimidine transporter(allantoin specific). Once inside, the compound reacts with water through a allantoinase resulting in hydrogen ion and allantoic acid. Allantoic acid then reacts with water and hydrogen ion through a allantoate amidohydrolase resulting in a carbon dioxide, ammonium and S-ureidoglycine. The latter compound reacts with water through a S-ureidoglycine aminohydrolase resulting in ammonium and S-ureidoglycolic acid which in turn reacts with a Ureidoglycolate lyase resulting in urea and glyoxylic acid. Glyoxylic acid can either be metabolized into L-malic acid by a reaction with acetyl-CoA and Water through a malate synthase G which also releases hydrogen ion and Coenzyme A. L-malic acid is then incorporated into the TCA cycle. Glyoxylic acid can also be metabolized by glyoxylate carboligase, releasing a carbon dioxide and tartronate semialdehyde. The latter compound is then reduced by an NADH driven tartronate semialdehyde reductase 2 resulting in glyceric acid. Glyceric acid is phosphorylated by a glycerate kinase 2 resulting in a 3-phosphoglyceric acid. This compound is then integrated into various other pathways: cysteine biosynthesis, serine biosynthesis and glycolysis and pyruvate dehydrogenase.